One subsystem of Prokaryote_Universal (emmamglass/reconstructor), a genome-scale metabolic model of an organism or community that the file does not name: 5 reactions.
The model file names no subsystems; reactions are grouped by the subsystem or pathway that their identifiers have in BiGG, VMH, KEGG or MetaCyc, so a group may be only a fragment of its pathway.

- 15-hydroxysolavetivone ⇌ 2-dehydrolubimin in the cytosol. RXN-4843, no gene assigned.
- Lubimin → 2 H+ + 2-dehydrolubimin in the cytosol. RXN-4844, no gene assigned.
- 3-hydroxy-15-dihydrolubimin → 2 H+ + 3-hydroxylubimin in the cytosol. RXN-4848, no gene assigned.
- O2 + Vetispiradiene + Red-NADPH-Hemoprotein-Reductases ⇌ H2O + H+ + Flavin + (2R,5S,10R)-6,10-dimethyl-2-(prop-1-en-2-yl)spiro[4.5]dec-6-en-8-ol in the cytosol. Hpo, no gene assigned.
- O2 + (2R,5S,10R)-6,10-dimethyl-2-(prop-1-en-2-yl)spiro[4.5]dec-6-en-8-ol + Red-NADPH-Hemoprotein-Reductases ⇌ 2 H2O + H+ + Solavetivone + Flavin in the cytosol. Hpo, no gene assigned.

Subsystem: sesquiterpenoid phytoalexins biosynthesis